SRR9274667.asm1 (Gibbons-Lab/2021_microbiome_course_data): Sulfur metabolism
Organism: an organism or community that the file does not name
5 reactions and 3 genes.
The model file names no subsystems; reactions are grouped by the subsystem or pathway that their identifiers have in BiGG, VMH, KEGG or MetaCyc, so a group may be only a fragment of its pathway.

1. Adenosine 5'-phosphosulfate reductase; (APSR), EC 1.8.4.10
   Adenosine 5'-phosphosulfate + Reduced thioredoxin => AMP + 2 H+ + Sulfite + Oxidized thioredoxin  (cytosol)
   Genes: k141_232_91 or k141_376_215

2. FMNH2 dependent monooxygenase (FDMOtau)
   Reduced FMN + O2 + Taurine => Aminoacetaldehyde + FMN C17H19N4O9P + H2O + H+ + Sulfite  (cytosol)

3. Aminoacetaldehyde oxidation (ALDD31)
   Aminoacetaldehyde + H2O + NAD+ <=> Glycine + 2 H+ + NADH  (cytosol)

4. Metanesulfonate reductase  NADPH2 (MSULR), EC 1.8.2.2
   Methanethiol + 3 H2O + 3 NADP+ <=> 4 H+ + Methanesulfonate + 3 NADPH  (cytosol)

5. Sulfite reductase (menaquinol) periplasmic (SULR2pp)
   2 H+ [periplasm] + 3 Menaquinol 8 [cytosol] + Sulfite [periplasm] => 3 H2O [periplasm] + Hydrogen sulfide [periplasm] + 3 Menaquinone 8 [cytosol]
   Genes: k141_538_27

Genes: k141_232_91, k141_376_215, k141_538_27